One subsystem of KBase model GCF_000179915.2, a genome-scale metabolic model of Terriglobus saanensis SP1PR4: 11 reactions and 6 genes.
The model file names no subsystems; reactions are grouped by the subsystem or pathway that their identifiers have in BiGG, VMH, KEGG or MetaCyc, so a group may be only a fragment of its pathway.

1. L-Tyrosine:2-oxoglutarate aminotransferase, EC 2.6.1.1, 2.6.1.5, 2.6.1.57
   2-Oxoglutarate + L-Tyrosine ⇌ L-Glutamate + p-hydroxyphenylpyruvate  (cytosol)
   Genes: (ACIPR4_RS20960 and ACIPR4_RS03485 and ACIPR4_RS13985 and ACIPR4_RS09485) or ACIPR4_RS15240

2. all-trans-octaprenyl-diphosphate:4-hydroxybenzoate 3-octaprenyltransferase, EC 2.5.1.-, 2.5.1.39
   4-Hydroxybenzoate + Farnesylfarnesylgeraniol → PPi + H+ + 3-Octaprenyl-4-hydroxybenzoate  (cytosol)

3. 3-octaprenyl-4-hydroxybenzoate carboxy-lyase, EC 4.1.1.-
   H+ + 3-Octaprenyl-4-hydroxybenzoate → CO2 + 2-Octaprenylphenol  (cytosol)
   Genes: ACIPR4_RS08850

4. Chorismate hydroxymutase, EC 5.4.4.2, 5.4.99.6
   Chorismate → Isochorismate  (cytosol)

5. (1R,6R)-6-hydroxy-2-succinylcyclohexa-2,4-diene-1-carboxylate hydrolyase (2-succinylbenzoate-forming), EC 4.2.1.113
   SHCHC → H2O + Succinylbenzoate  (cytosol)

6. O-Succinylbenzoate:CoA ligase (AMP-forming), EC 6.2.1.26
   ATP + CoA + Succinylbenzoate → PPi + AMP + H+ + Succinylbenzoyl-CoA  (cytosol)

7. O-Succinylbenzoyl-CoA 1,4-dihydroxy-2-naphthoate-lyase, EC 4.1.3.36
   Succinylbenzoyl-CoA → CoA + 1-4-Dihydroxy-2-naphthoate  (cytosol)

8. rxn03397_c0, EC 2.1.1.201
   S-Adenosyl-L-methionine + 2-Octaprenyl-6-methoxy-1,4-benzoquinone → S-Adenosyl-homocysteine + H+ + 2-Octaprenyl-3-methyl-6-methoxy-1,4-benzoquinone  (cytosol)

9. 2-Octaprenyl-3-methyl-6-methoxy-1,4-benzoquinone ,NADPH2:oxygen oxidoreductase, EC 1.14.13.-
   NADPH + O2 + H+ + 2-Octaprenyl-3-methyl-6-methoxy-1,4-benzoquinone → H2O + NADP + 2-Octaprenyl-3-methyl-5-hydroxy-6-methoxy-1,4-benzoquinone  (cytosol)

10. 3-demethylubiquinone-9 3-o-methyltransferase, EC 2.1.1.64
   S-Adenosyl-L-methionine + 2-Octaprenyl-3-methyl-5-hydroxy-6-methoxy-1,4-benzoquinone → S-Adenosyl-homocysteine + H+ + Ubiquinone-8  (cytosol)

11. S-adenosyl-L-methionine:3-(all-trans-octaprenyl)benzene-1,2-diol 2-O-methyltransferase, EC 2.1.1.222
   S-Adenosyl-L-methionine + 2-Octaprenyl-6-hydroxyphenol → S-Adenosyl-homocysteine + H+ + 2-Octaprenyl-6-methoxyphenol  (cytosol)

Subsystem: Ubiquinone and other terpenoid-quinone biosynthesis